E_coli_iJO1366_cytosolic_SCC (ankueken/SCC): genome-scale metabolic model of Escherichia coli str. K-12 substr. MG1655
File E_coli_iJO1366_cytosolic_SCC.mat in the GitHub repository ankueken/SCC.

The model has 3234 reactions, 1602 metabolites and 1252 genes. Metabolites by compartment: cytosol 881, periplasm 416, extracellular space 305.

Subsystems (reactions, genes):
- Exchange and demand reactions: 602, 0
- Transport, Outer Membrane Porin: 507, 7
- Transport, Inner Membrane: 389, 236
- Glycerophospholipid Metabolism: 233, 23
- Alternate Carbon Metabolism: 225, 169
- Cofactor and Prosthetic Group Biosynthesis: 208, 164
- Nucleotide Salvage Pathway: 164, 76
- Cell Envelope Biosynthesis: 142, 49
- Inorganic Ion Transport and Metabolism: 106, 71
- Membrane Lipid Metabolism: 78, 15
- Lipopolysaccharide Biosynthesis / Recycling: 63, 50
- Transport, Outer Membrane: 54, 20
- Oxidative Phosphorylation: 42, 88
- Arginine and Proline Metabolism: 40, 39
- Murein Recycling: 39, 29
- Purine and Pyrimidine Biosynthesis: 34, 22
- Glycolysis/Gluconeogenesis: 30, 33
- Tyrosine, Tryptophan, and Phenylalanine Metabolism: 28, 23
- Threonine and Lysine Metabolism: 24, 19
- Valine, Leucine, and Isoleucine Metabolism: 23, 15
- Citric Acid Cycle: 21, 22
- Pentose Phosphate Pathway: 19, 15
- Glycine and Serine Metabolism: 16, 14
- Pyruvate Metabolism: 15, 22
- Methionine Metabolism: 15, 15
- Murein Biosynthesis: 15, 10
- Nitrogen Metabolism: 13, 16
- Cysteine Metabolism: 12, 23
- Alanine and Aspartate Metabolism: 12, 12
- Unassigned: 12, 17
- Histidine Metabolism: 12, 9
- Folate Metabolism: 11, 10
- Methylglyoxal Metabolism: 10, 8
- Anaplerotic Reactions: 8, 10
- Glutamate Metabolism: 7, 11
- Glyoxylate Metabolism: 4, 4
- Reactions with no subsystem: 1, 0

Biomass reaction E. coli biomass objective function (iJO1366) - WT - with 53.95 GAM estimate: 0.000223 10-Formyltetrahydrofolate [cytosol] + 0.000223 2-Demethylmenaquinol 8 [cytosol] + 2.5e-05 [2Fe-2S] iron-sulfur cluster [cytosol] + 0.000248 [4Fe-4S] iron-sulfur cluster [cytosol] + 0.000223 5-Methyltetrahydrofolate [cytosol] + 0.000279 Acetyl-CoA [cytosol] + 0.000223 Adenosylcobalamin [cytosol] + 0.499149 L-Alanine [cytosol] + 0.000223 S-Adenosyl-L-methionine [cytosol] + 0.28742 L-Arginine [cytosol] + 0.234232 L-Asparagine [cytosol] + 0.234232 L-Aspartate [cytosol] + 54.12 ATP [cytosol] + 0.000116 bis-molybdopterin guanine dinucleotide [cytosol] + 2e-06 Biotin [cytosol] + 0.004952 Calcium [cytosol] + 0.000223 chorismate [cytosol] + 0.004952 Chloride [cytosol] + 0.000168 Coenzyme A [cytosol] + 2.4e-05 Co2+ [cytosol] + 0.129799 CTP [cytosol] + 0.000674 Cu2+ [cytosol] + 0.088988 L-Cysteine [cytosol] + 0.024805 dATP [cytosol] + 0.025612 dCTP [cytosol] + 0.025612 dGTP [cytosol] + 0.024805 dTTP [cytosol] + 0.000223 Enterochelin [cytosol] + 0.000223 Flavin adenine dinucleotide oxidized [cytosol] + 0.006388 Fe2+ [cytosol] + 0.007428 Fe3+ [cytosol] + 0.255712 L-Glutamine [cytosol] + 0.255712 L-Glutamate [cytosol] + 0.595297 Glycine [cytosol] + 0.154187 Glycogen C6H10O5 [cytosol] + 0.000223 Reduced glutathione [cytosol] + 0.209121 GTP [cytosol] + 48.7529 H2O [cytosol] + 0.000223 Heme O [cytosol] + 0.092056 L-Histidine [cytosol] + 0.282306 L-Isoleucine [cytosol] + 0.18569 potassium [cytosol] + 0.437778 L-Leucine [cytosol] + 3e-06 lipoate (protein bound) [cytosol] + 0.333448 L-Lysine [cytosol] + 3.1e-05 Malonyl-CoA [cytosol] + 0.149336 L-Methionine [cytosol] + 0.008253 magnesium [cytosol] + 0.000223 5,10-Methylenetetrahydrofolate [cytosol] + 0.000658 Mn2+ [cytosol] + 7e-06 Molybdate [cytosol] + 7e-06 molybdopterin cytosine dinucleotide [cytosol] + 7e-06 molybdopterin guanine dinucleotide [cytosol] + 0.000223 Menaquinol 8 [cytosol] + 0.001787 Nicotinamide adenine dinucleotide [cytosol] + 4.5e-05 Nicotinamide adenine dinucleotide - reduced [cytosol] + 0.000112 Nicotinamide adenine dinucleotide phosphate [cytosol] + 0.000335 Nicotinamide adenine dinucleotide phosphate - reduced [cytosol] + 0.012379 Ammonium [cytosol] + 0.000307 nickel [cytosol] + 0.012366 phosphatidylethanolamine (dihexadecanoyl, n-C16:0) [cytosol] + 0.009618 phosphatidylethanolamine (dihexadec-9enoyl, n-C16:1) [cytosol] + 0.004957 phosphatidylethanolamine (dioctadec-11-enoyl, n-C18:1) [cytosol] + 0.005707 Phosphatidylglycerol (dihexadecanoyl, n-C16:0) [cytosol] + 0.004439 Phosphatidylglycerol (dihexadec-9-enoyl, n-C16:1) [cytosol] + 0.002288 Phosphatidylglycerol (dioctadec-11-enoyl, n-C18:1) [cytosol] + 0.180021 L-Phenylalanine [cytosol] + 0.000223 Protoheme [cytosol] + 0.214798 L-Proline [cytosol] + 0.03327 Putrescine [cytosol] + 0.000223 Pyridoxal 5'-phosphate [cytosol] + 0.000223 Ubiquinol-8 [cytosol] + 0.000223 Riboflavin [cytosol] + 0.209684 L-Serine [cytosol] + 0.000223 Siroheme [cytosol] + 0.004126 Sulfate [cytosol] + 0.006744 Spermidine [cytosol] + 9.8e-05 Succinyl-CoA [cytosol] + 0.000223 5,6,7,8-Tetrahydrofolate [cytosol] + 0.000223 Thiamine diphosphate [cytosol] + 0.246506 L-Threonine [cytosol] + 0.055234 L-Tryptophan [cytosol] + 0.133993 L-Tyrosine [cytosol] + 5.5e-05 Undecaprenyl diphosphate [cytosol] + 0.140101 UTP [cytosol] + 0.411184 L-Valine [cytosol] + 0.000324 Zinc [cytosol] + 0.008151 core oligosaccharide lipid A [extracellular space] + 0.002944 cardiolipin (tetrahexadecanoyl, n-C16:0) [periplasm] + 0.00229 cardiolipin (tetrahexadec-9-enoyl, n-C16:1) [periplasm] + 0.00118 cardiolipin (tetraoctadec-11-enoyl, n-C18:1) [periplasm] + 0.001345 two linked disacharide tripeptide murein units (uncrosslinked, middle of chain) [periplasm] + 0.000605 two disacharide linked murein units, tripeptide crosslinked tetrapeptide (A2pm->D-ala) (middle of chain) [periplasm] + 0.005381 two linked disacharide tetrapeptide murein units (uncrosslinked, middle of chain) [periplasm] + 0.005448 two disacharide linked murein units, tetrapeptide corsslinked tetrapeptide (A2pm->D-ala) (middle of chain) [periplasm] + 0.000673 three disacharide linked murein units (tetrapeptide crosslinked tetrapeptide (A2pm->D-ala) & tetrapeptide corsslinked tetrapeptide (A2pm->D-ala)) (middle of chain) [periplasm] + 0.031798 phosphatidylethanolamine (dihexadecanoyl, n-C16:0) [periplasm] + 0.024732 phosphatidylethanolamine (dihexadec-9enoyl, n-C16:1) [periplasm] + 0.012747 phosphatidylethanolamine (dioctadec-11-enoyl, n-C18:1) [periplasm] + 0.004892 Phosphatidylglycerol (dihexadecanoyl, n-C16:0) [periplasm] + 0.003805 Phosphatidylglycerol (dihexadec-9-enoyl, n-C16:1) [periplasm] + 0.001961 Phosphatidylglycerol (dioctadec-11-enoyl, n-C18:1) [periplasm] => 53.95 ADP [cytosol] + 53.95 H+ [cytosol] + 53.9459 Phosphate [cytosol] + 0.749831 Diphosphate [cytosol]